phosphopantothenate biosynthesis II in Lachnobacterium bovis C6A12
Subsystem of Lachnobacterium_bovis_C6A12_[LacbovC6A12_FD]-draft (thh32/MiMiC2), a genome-scale metabolic model of Lachnobacterium bovis C6A12. It holds 3 reactions and 1 gene.

1. ATP:pantothenate 4'-phosphotransferase (rxn02128_c0), EC 2.7.1.33
   ATP + Pantetheine => H+ + ADP + Phosphopantetheine  (cytosol)
   Genes: scaffold00009_51654_52430

2. ATP:pantothenate 4'-phosphotransferase (rxn03047_c0), EC 2.7.1.33
   ATP + N-Pantothenoylcysteine => H+ + ADP + (R)-4'-Phosphopantothenoyl-L-cysteine  (cytosol)
   Genes: scaffold00009_51654_52430

3. ATP:pantothenate 4'-phosphotransferase (rxn12510_c0), EC 2.7.1.33
   ATP + PAN => H+ + ADP + 4-phosphopantothenate  (cytosol)
   Genes: scaffold00009_51654_52430